D-Amino acid metabolism - Paraburkholderia phytofirmans OLGA172
KEGG pathway buz00470
Organism: Paraburkholderia phytofirmans OLGA172 (Prokaryotes > Bacteria > Betaproteobacteria > Paraburkholderia)
Projected from a reference pathway through KEGG orthologs, so not all of it need apply to this organism.
Class: Metabolism > Metabolism of other amino acids

Hydroxyproline degradation, trans-4-hydroxy-L-proline => 2-oxoglutarate (module M00948, partly present):
1) Hydroxyproline <=> cis-4-Hydroxy-D-proline (R03296, EC 5.1.1.8). Catalysed by 4-hydroxyproline epimerase: AYM40_30990.
2) cis-4-Hydroxy-D-proline => 1-Pyrroline-4-hydroxy-2-carboxylate. cis-4-Hydroxy-D-proline + Acceptor <=> 1-Pyrroline-4-hydroxy-2-carboxylate + Reduced acceptor (R11428, EC 1.5.99.-). Catalysed by D-hydroxyproline dehydrogenase subunit beta: AYM40_30985; D-hydroxyproline dehydrogenase subunit alpha: AYM40_30975.
3) 1-Pyrroline-4-hydroxy-2-carboxylate => 2,5-Dioxopentanoate. 1-Pyrroline-4-hydroxy-2-carboxylate + H2O <=> 2,5-Dioxopentanoate + Ammonia (R02280, EC 3.5.4.22). Catalysed by 1-pyrroline-4-hydroxy-2-carboxylate deaminase: AYM40_30995.
4) 2,5-Dioxopentanoate => 2-Oxoglutarate. 2,5-Dioxopentanoate + NADP+ + H2O <=> 2-Oxoglutarate + NADPH + H+ (R00264, EC 1.2.1.26). Catalysed by 2,5-dioxopentanoate dehydrogenase: AYM40_24430.

D-Arginine racemization, D-arginine => L-arginine (module M00947, partly present):
1) D-Arginine => 5-Guanidino-2-oxopentanoate. Reaction R11018. No gene is listed for this step.
2) 5-Guanidino-2-oxopentanoate => L-Arginine. 5-Guanidino-2-oxopentanoate + NADH + H+ + Ammonia <=> L-Arginine + NAD+ + H2O (R11031, EC 1.4.1.25). Catalysed by L-arginine dehydrogenase: AYM40_32340. Alternatively: 5-Guanidino-2-oxopentanoate + NADPH + H+ + Ammonia <=> L-Arginine + NADP+ + H2O (R11032, EC 1.4.1.25). Catalysed by L-arginine dehydrogenase: AYM40_32340.

Further reactions:
- L-Arginine <=> D-Arginine (R00567, EC 5.1.1.10). Catalysed by amino-acid racemase: AYM40_13470.
- L-Alanine <=> D-Alanine (R00401, EC 5.1.1.1). Catalysed by alanine racemase: AYM40_12825, AYM40_34315.
- D-Alanine => D-Alanyl-D-alanine. ATP + 2 D-Alanine <=> ADP + Orthophosphate + D-Alanyl-D-alanine (R01150, EC 6.3.2.4). Catalysed by D-alanine-D-alanine ligase: AYM40_18115.
- L-Aspartate <=> D-Aspartate (R00491, EC 5.1.1.13). Catalysed by aspartate racemase: AYM40_05890.
- L-Glutamine <=> D-Glutamine (R00579, EC 5.1.1.10). Catalysed by amino-acid racemase: AYM40_13470.
- D-Glutamine => D-Glutamate. D-Glutamine + H2O <=> D-Glutamate + Ammonia (R01579, EC 3.5.1.2). Catalysed by glutaminase: AYM40_27755.
- D-Glutamate => UDP-N-acetylmuramoyl-L-alanyl-D-glutamate. ATP + UDP-N-acetylmuramoyl-L-alanine + D-Glutamate <=> ADP + Orthophosphate + UDP-N-acetylmuramoyl-L-alanyl-D-glutamate (R02783, EC 6.3.2.9). Catalysed by UDP-N-acetylmuramoylalanine--D-glutamate ligase: AYM40_18135.
- L-Glutamate <=> D-Glutamate (R00260, EC 5.1.1.3). Catalysed by glutamate racemase: AYM40_05535.
- L-Serine <=> D-Serine (R00589, EC 5.1.1.10). Catalysed by amino-acid racemase: AYM40_13470.
- D-Serine <=> Pyruvate. D-Serine <=> Pyruvate + Ammonia (R00221, EC 4.3.1.18). Catalysed by D-serine dehydratase: AYM40_01920.
- L-Ornithine <=> D-Ornithine (R00672, EC 5.1.1.10). Catalysed by amino-acid racemase: AYM40_13470.
- D-Phenylalanine => Phenylpyruvate. D-Phenylalanine + H2O + Quinone <=> Phenylpyruvate + Ammonia + Hydroquinone (R01374, EC 1.4.5.1). Catalysed by D-amino-acid dehydrogenase: AYM40_05810, AYM40_15035, AYM40_26995.
- L-Cysteine <=> D-Cysteine (R00903, EC 5.1.1.10). Catalysed by amino-acid racemase: AYM40_13470.
- L-Proline <=> D-Proline (R01255, EC 5.1.1.4). Catalysed by proline racemase: AYM40_16585.
- LL-2,6-Diaminoheptanedioate <=> meso-2,6-Diaminoheptanedioate (R02735, EC 5.1.1.7). Catalysed by diaminopimelate epimerase: AYM40_00500.
- meso-2,6-Diaminoheptanedioate => L-Lysine. meso-2,6-Diaminoheptanedioate <=> L-Lysine + CO2 (R00451, EC 4.1.1.20). Catalysed by diaminopimelate decarboxylase: AYM40_18750.
- L-Lysine <=> D-Lysine (R00460, EC 5.1.1.10). Catalysed by amino-acid racemase: AYM40_13470.
